One subsystem of Lactobacillus acidipiscis strain JCM 10692 (Tjmoutinho/Lactobacillus), a genome-scale metabolic model of Ligilactobacillus acidipiscis: 3 reactions and 3 genes.
The model file names no subsystems; reactions are grouped by the subsystem or pathway that their identifiers have in BiGG, VMH, KEGG or MetaCyc, so a group may be only a fragment of its pathway.

1. glutamate racemase, EC 5.1.1.3
   L-Glutamate <=> D-Glutamate  (cytosol)
   Genes: 89059_._4_._peg_._399 or 89059_._4_._peg_._765

2. UDP-N-acetylmuramoyl-L-alanine:D-glutamate ligase(ADP-forming), EC 6.3.2.9
   ATP + D-Glutamate + UDP-N-acetylmuramoyl-L-alanine => ADP + Phosphate + H+ + UDP-N-acetylmuramoyl-L-alanyl-D-glutamate  (cytosol)
   Genes: 89059_._4_._peg_._775

3. UDP-N-acetylmuramate:L-alanine ligase (ADP-forming), EC 6.3.2.8
   ATP + L-Alanine + UDP-MurNAc => ADP + Phosphate + H+ + UDP-N-acetylmuramoyl-L-alanine  (cytosol)

Genes: 89059_._4_._peg_._775, 89059_._4_._peg_._399, 89059_._4_._peg_._765

Subsystem: D-Glutamine and D-glutamate metabolism